One subsystem of 936153.3 (emmamglass/PATHGENN), a genome-scale metabolic model of Enterococcus faecalis 62: 3 reactions and 4 genes.
The model file names no subsystems; reactions are grouped by the subsystem or pathway that their identifiers have in BiGG, VMH, KEGG or MetaCyc, so a group may be only a fragment of its pathway.
Gene identifiers with a prefix, such as efl:EF62_1572, appear to be sequence matches in KEGG and can belong to other species.

- L-Glutamate <=> D-Glutamate in the cytosol. Glutamate Racemase (EC 5.1.1.3), encoded by efl:EF62_1572.
- UDP-N-acetylmuramoyl-L-alanine + ATP + D-Glutamate => UDP-N-acetylmuramoyl-L-alanyl-D-glutamate + ADP + Phosphate + H+ in the cytosol. UDP-N-acetylmuramoyl-L-alanine:D-glutamate ligase(ADP-forming) (EC 6.3.2.9), encoded by efl:EF62_1427.
- ATP + L-Alanine + UDP-MurNAc => ADP + Phosphate + H+ + UDP-N-acetylmuramoyl-L-alanine in the cytosol. UDP-N-acetylmuramate:L-alanine ligase (ADP-forming) (EC 6.3.2.8), encoded by metz:METMT2_0819 or efl:EF62_2276.

Subsystem: D-Glutamine and D-glutamate metabolism